One subsystem of The Consensus Genome-Scale Metabolic Model of Yeast (SysBioChalmers/overflow), a genome-scale metabolic model of Saccharomyces cerevisiae S288C: 60 reactions.

- phosphatidate (1-16:0, 2-16:1) [endoplasmic reticulum membrane] → phosphatidate (1-16:0, 2-16:1) [mitochondrial membrane]. phosphatidate (1-16:0, 2-16:1) transport, ER membrane-mitochondrial membrane, no gene assigned.
- phosphatidate (1-16:0, 2-16:1) [mitochondrial membrane] → phosphatidate (1-16:0, 2-16:1) [endoplasmic reticulum membrane]. phosphatidate (1-16:0, 2-16:1) transport, ER membrane-mitochondrial membrane (reversible), no gene assigned.
- phosphatidate (1-16:1, 2-16:1) [endoplasmic reticulum membrane] → phosphatidate (1-16:1, 2-16:1) [mitochondrial membrane]. phosphatidate (1-16:1, 2-16:1) transport, ER membrane-mitochondrial membrane, no gene assigned.
- phosphatidate (1-16:1, 2-16:1) [mitochondrial membrane] → phosphatidate (1-16:1, 2-16:1) [endoplasmic reticulum membrane]. phosphatidate (1-16:1, 2-16:1) transport, ER membrane-mitochondrial membrane (reversible), no gene assigned.
- phosphatidate (1-18:0, 2-16:1) [endoplasmic reticulum membrane] → phosphatidate (1-18:0, 2-16:1) [mitochondrial membrane]. phosphatidate (1-18:0, 2-16:1) transport, ER membrane-mitochondrial membrane, no gene assigned.
- phosphatidate (1-18:0, 2-16:1) [mitochondrial membrane] → phosphatidate (1-18:0, 2-16:1) [endoplasmic reticulum membrane]. phosphatidate (1-18:0, 2-16:1) transport, ER membrane-mitochondrial membrane (reversible), no gene assigned.
- phosphatidate (1-18:1, 2-16:1) [endoplasmic reticulum membrane] → phosphatidate (1-18:1, 2-16:1) [mitochondrial membrane]. phosphatidate (1-18:1, 2-16:1) transport, ER membrane-mitochondrial membrane, no gene assigned.
- phosphatidate (1-18:1, 2-16:1) [mitochondrial membrane] → phosphatidate (1-18:1, 2-16:1) [endoplasmic reticulum membrane]. phosphatidate (1-18:1, 2-16:1) transport, ER membrane-mitochondrial membrane (reversible), no gene assigned.
- phosphatidate (1-16:0, 2-18:1) [endoplasmic reticulum membrane] → phosphatidate (1-16:0, 2-18:1) [mitochondrial membrane]. phosphatidate (1-16:0, 2-18:1) transport, ER membrane-mitochondrial membrane, no gene assigned.
- phosphatidate (1-16:0, 2-18:1) [mitochondrial membrane] → phosphatidate (1-16:0, 2-18:1) [endoplasmic reticulum membrane]. phosphatidate (1-16:0, 2-18:1) transport, ER membrane-mitochondrial membrane (reversible), no gene assigned.
- phosphatidate (1-16:1, 2-18:1) [endoplasmic reticulum membrane] → phosphatidate (1-16:1, 2-18:1) [mitochondrial membrane]. phosphatidate (1-16:1, 2-18:1) transport, ER membrane-mitochondrial membrane, no gene assigned.
- phosphatidate (1-16:1, 2-18:1) [mitochondrial membrane] → phosphatidate (1-16:1, 2-18:1) [endoplasmic reticulum membrane]. phosphatidate (1-16:1, 2-18:1) transport, ER membrane-mitochondrial membrane (reversible), no gene assigned.
- phosphatidyl-L-serine (1-16:0, 2-16:1) [endoplasmic reticulum membrane] → phosphatidyl-L-serine (1-16:0, 2-16:1) [mitochondrial membrane]. phosphatidyl-L-serine (1-16:0, 2-16:1) transport, ER membrane-mitochondrial membrane, no gene assigned.
- phosphatidyl-L-serine (1-16:0, 2-16:1) [mitochondrial membrane] → phosphatidyl-L-serine (1-16:0, 2-16:1) [endoplasmic reticulum membrane]. phosphatidyl-L-serine (1-16:0, 2-16:1) transport, ER membrane-mitochondrial membrane (reversible), no gene assigned.
- phosphatidyl-L-serine (1-16:1, 2-16:1) [endoplasmic reticulum membrane] → phosphatidyl-L-serine (1-16:1, 2-16:1) [mitochondrial membrane]. phosphatidyl-L-serine (1-16:1, 2-16:1) transport, ER membrane-mitochondrial membrane, no gene assigned.
- phosphatidyl-L-serine (1-16:1, 2-16:1) [mitochondrial membrane] → phosphatidyl-L-serine (1-16:1, 2-16:1) [endoplasmic reticulum membrane]. phosphatidyl-L-serine (1-16:1, 2-16:1) transport, ER membrane-mitochondrial membrane (reversible), no gene assigned.
- phosphatidyl-L-serine (1-18:0, 2-16:1) [endoplasmic reticulum membrane] → phosphatidyl-L-serine (1-18:0, 2-16:1) [mitochondrial membrane]. phosphatidyl-L-serine (1-18:0, 2-16:1) transport, ER membrane-mitochondrial membrane, no gene assigned.
- phosphatidyl-L-serine (1-18:0, 2-16:1) [mitochondrial membrane] → phosphatidyl-L-serine (1-18:0, 2-16:1) [endoplasmic reticulum membrane]. phosphatidyl-L-serine (1-18:0, 2-16:1) transport, ER membrane-mitochondrial membrane (reversible), no gene assigned.
- phosphatidyl-L-serine (1-18:1, 2-16:1) [endoplasmic reticulum membrane] → phosphatidyl-L-serine (1-18:1, 2-16:1) [mitochondrial membrane]. phosphatidyl-L-serine (1-18:1, 2-16:1) transport, ER membrane-mitochondrial membrane, no gene assigned.
- phosphatidyl-L-serine (1-18:1, 2-16:1) [mitochondrial membrane] → phosphatidyl-L-serine (1-18:1, 2-16:1) [endoplasmic reticulum membrane]. phosphatidyl-L-serine (1-18:1, 2-16:1) transport, ER membrane-mitochondrial membrane (reversible), no gene assigned.
- phosphatidyl-L-serine (1-16:0, 2-18:1) [endoplasmic reticulum membrane] → phosphatidyl-L-serine (1-16:0, 2-18:1) [mitochondrial membrane]. phosphatidyl-L-serine (1-16:0, 2-18:1) transport, ER membrane-mitochondrial membrane, no gene assigned.
- phosphatidyl-L-serine (1-16:0, 2-18:1) [mitochondrial membrane] → phosphatidyl-L-serine (1-16:0, 2-18:1) [endoplasmic reticulum membrane]. phosphatidyl-L-serine (1-16:0, 2-18:1) transport, ER membrane-mitochondrial membrane (reversible), no gene assigned.
- phosphatidyl-L-serine (1-16:1, 2-18:1) [endoplasmic reticulum membrane] → phosphatidyl-L-serine (1-16:1, 2-18:1) [mitochondrial membrane]. phosphatidyl-L-serine (1-16:1, 2-18:1) transport, ER membrane-mitochondrial membrane, no gene assigned.
- phosphatidyl-L-serine (1-16:1, 2-18:1) [mitochondrial membrane] → phosphatidyl-L-serine (1-16:1, 2-18:1) [endoplasmic reticulum membrane]. phosphatidyl-L-serine (1-16:1, 2-18:1) transport, ER membrane-mitochondrial membrane (reversible), no gene assigned.
- phosphatidyl-L-serine (1-18:0, 2-18:1) [endoplasmic reticulum membrane] → phosphatidyl-L-serine (1-18:0, 2-18:1) [mitochondrial membrane]. phosphatidyl-L-serine (1-18:0, 2-18:1) transport, ER membrane-mitochondrial membrane, no gene assigned.
- phosphatidyl-L-serine (1-18:0, 2-18:1) [mitochondrial membrane] → phosphatidyl-L-serine (1-18:0, 2-18:1) [endoplasmic reticulum membrane]. phosphatidyl-L-serine (1-18:0, 2-18:1) transport, ER membrane-mitochondrial membrane (reversible), no gene assigned.
- phosphatidyl-L-serine (1-18:1, 2-18:1) [endoplasmic reticulum membrane] → phosphatidyl-L-serine (1-18:1, 2-18:1) [mitochondrial membrane]. phosphatidyl-L-serine (1-18:1, 2-18:1) transport, ER membrane-mitochondrial membrane, no gene assigned.
- phosphatidyl-L-serine (1-18:1, 2-18:1) [mitochondrial membrane] → phosphatidyl-L-serine (1-18:1, 2-18:1) [endoplasmic reticulum membrane]. phosphatidyl-L-serine (1-18:1, 2-18:1) transport, ER membrane-mitochondrial membrane (reversible), no gene assigned.
- phosphatidylethanolamine (1-16:0, 2-16:1) [mitochondrial membrane] → phosphatidylethanolamine (1-16:0, 2-16:1) [endoplasmic reticulum membrane]. phosphatidylethanolamine (1-16:0, 2-16:1) transport, mitochondrial membrane-ER membrane, no gene assigned.
- phosphatidylethanolamine (1-16:0, 2-16:1) [endoplasmic reticulum membrane] → phosphatidylethanolamine (1-16:0, 2-16:1) [mitochondrial membrane]. phosphatidylethanolamine (1-16:0, 2-16:1) transport, mitochondrial membrane-ER membrane (reversible), no gene assigned.
- phosphatidylethanolamine (1-16:1, 2-16:1) [mitochondrial membrane] → phosphatidylethanolamine (1-16:1, 2-16:1) [endoplasmic reticulum membrane]. phosphatidylethanolamine (1-16:1, 2-16:1) transport, mitochondrial membrane-ER membrane, no gene assigned.
- phosphatidylethanolamine (1-16:1, 2-16:1) [endoplasmic reticulum membrane] → phosphatidylethanolamine (1-16:1, 2-16:1) [mitochondrial membrane]. phosphatidylethanolamine (1-16:1, 2-16:1) transport, mitochondrial membrane-ER membrane (reversible), no gene assigned.
- phosphatidylethanolamine (1-18:0, 2-16:1) [mitochondrial membrane] → phosphatidylethanolamine (1-18:0, 2-16:1) [endoplasmic reticulum membrane]. phosphatidylethanolamine (1-18:0, 2-16:1) transport, mitochondrial membrane-ER membrane, no gene assigned.
- phosphatidylethanolamine (1-18:0, 2-16:1) [endoplasmic reticulum membrane] → phosphatidylethanolamine (1-18:0, 2-16:1) [mitochondrial membrane]. phosphatidylethanolamine (1-18:0, 2-16:1) transport, mitochondrial membrane-ER membrane (reversible), no gene assigned.
- phosphatidylethanolamine (1-18:1, 2-16:1) [mitochondrial membrane] → phosphatidylethanolamine (1-18:1, 2-16:1) [endoplasmic reticulum membrane]. phosphatidylethanolamine (1-18:1, 2-16:1) transport, mitochondrial membrane-ER membrane, no gene assigned.
- phosphatidylethanolamine (1-18:1, 2-16:1) [endoplasmic reticulum membrane] → phosphatidylethanolamine (1-18:1, 2-16:1) [mitochondrial membrane]. phosphatidylethanolamine (1-18:1, 2-16:1) transport, mitochondrial membrane-ER membrane (reversible), no gene assigned.
- phosphatidylethanolamine (1-16:0, 2-18:1) [mitochondrial membrane] → phosphatidylethanolamine (1-16:0, 2-18:1) [endoplasmic reticulum membrane]. phosphatidylethanolamine (1-16:0, 2-18:1) transport, mitochondrial membrane-ER membrane, no gene assigned.
- phosphatidylethanolamine (1-16:0, 2-18:1) [endoplasmic reticulum membrane] → phosphatidylethanolamine (1-16:0, 2-18:1) [mitochondrial membrane]. phosphatidylethanolamine (1-16:0, 2-18:1) transport, mitochondrial membrane-ER membrane (reversible), no gene assigned.
- phosphatidylethanolamine (1-16:1, 2-18:1) [mitochondrial membrane] → phosphatidylethanolamine (1-16:1, 2-18:1) [endoplasmic reticulum membrane]. phosphatidylethanolamine (1-16:1, 2-18:1) transport, mitochondrial membrane-ER membrane, no gene assigned.
- phosphatidylethanolamine (1-16:1, 2-18:1) [endoplasmic reticulum membrane] → phosphatidylethanolamine (1-16:1, 2-18:1) [mitochondrial membrane]. phosphatidylethanolamine (1-16:1, 2-18:1) transport, mitochondrial membrane-ER membrane (reversible), no gene assigned.
- phosphatidylethanolamine (1-18:0, 2-18:1) [mitochondrial membrane] → phosphatidylethanolamine (1-18:0, 2-18:1) [endoplasmic reticulum membrane]. phosphatidylethanolamine (1-18:0, 2-18:1) transport, mitochondrial membrane-ER membrane, no gene assigned.
- phosphatidylethanolamine (1-18:0, 2-18:1) [endoplasmic reticulum membrane] → phosphatidylethanolamine (1-18:0, 2-18:1) [mitochondrial membrane]. phosphatidylethanolamine (1-18:0, 2-18:1) transport, mitochondrial membrane-ER membrane (reversible), no gene assigned.
- phosphatidylethanolamine (1-18:1, 2-18:1) [mitochondrial membrane] → phosphatidylethanolamine (1-18:1, 2-18:1) [endoplasmic reticulum membrane]. phosphatidylethanolamine (1-18:1, 2-18:1) transport, mitochondrial membrane-ER membrane, no gene assigned.
- phosphatidylethanolamine (1-18:1, 2-18:1) [endoplasmic reticulum membrane] → phosphatidylethanolamine (1-18:1, 2-18:1) [mitochondrial membrane]. phosphatidylethanolamine (1-18:1, 2-18:1) transport, mitochondrial membrane-ER membrane (reversible), no gene assigned.
- phosphatidylcholine (1-16:0, 2-16:1) [endoplasmic reticulum membrane] → phosphatidylcholine (1-16:0, 2-16:1) [mitochondrial membrane]. phosphatidylcholine (1-16:0, 2-16:1) transport, ER membrane-mitochondrial membrane, no gene assigned.
- phosphatidylcholine (1-16:0, 2-16:1) [mitochondrial membrane] → phosphatidylcholine (1-16:0, 2-16:1) [endoplasmic reticulum membrane]. phosphatidylcholine (1-16:0, 2-16:1) transport, ER membrane-mitochondrial membrane (reversible), no gene assigned.
- phosphatidylcholine (1-16:1, 2-16:1) [endoplasmic reticulum membrane] → phosphatidylcholine (1-16:1, 2-16:1) [mitochondrial membrane]. phosphatidylcholine (1-16:1, 2-16:1) transport, ER membrane-mitochondrial membrane, no gene assigned.
- phosphatidylcholine (1-16:1, 2-16:1) [mitochondrial membrane] → phosphatidylcholine (1-16:1, 2-16:1) [endoplasmic reticulum membrane]. phosphatidylcholine (1-16:1, 2-16:1) transport, ER membrane-mitochondrial membrane (reversible), no gene assigned.
- phosphatidylcholine (1-18:0, 2-16:1) [endoplasmic reticulum membrane] → phosphatidylcholine (1-18:0, 2-16:1) [mitochondrial membrane]. phosphatidylcholine (1-18:0, 2-16:1) transport, ER membrane-mitochondrial membrane, no gene assigned.
- phosphatidylcholine (1-18:0, 2-16:1) [mitochondrial membrane] → phosphatidylcholine (1-18:0, 2-16:1) [endoplasmic reticulum membrane]. phosphatidylcholine (1-18:0, 2-16:1) transport, ER membrane-mitochondrial membrane (reversible), no gene assigned.
- phosphatidylcholine (1-18:1, 2-16:1) [endoplasmic reticulum membrane] → phosphatidylcholine (1-18:1, 2-16:1) [mitochondrial membrane]. phosphatidylcholine (1-18:1, 2-16:1) transport, ER membrane-mitochondrial membrane, no gene assigned.
- phosphatidylcholine (1-18:1, 2-16:1) [mitochondrial membrane] → phosphatidylcholine (1-18:1, 2-16:1) [endoplasmic reticulum membrane]. phosphatidylcholine (1-18:1, 2-16:1) transport, ER membrane-mitochondrial membrane (reversible), no gene assigned.
- phosphatidylcholine (1-16:0, 2-18:1) [endoplasmic reticulum membrane] → phosphatidylcholine (1-16:0, 2-18:1) [mitochondrial membrane]. phosphatidylcholine (1-16:0, 2-18:1) transport, ER membrane-mitochondrial membrane, no gene assigned.
- phosphatidylcholine (1-16:0, 2-18:1) [mitochondrial membrane] → phosphatidylcholine (1-16:0, 2-18:1) [endoplasmic reticulum membrane]. phosphatidylcholine (1-16:0, 2-18:1) transport, ER membrane-mitochondrial membrane (reversible), no gene assigned.
- phosphatidylcholine (1-16:1, 2-18:1) [endoplasmic reticulum membrane] → phosphatidylcholine (1-16:1, 2-18:1) [mitochondrial membrane]. phosphatidylcholine (1-16:1, 2-18:1) transport, ER membrane-mitochondrial membrane, no gene assigned.
- phosphatidylcholine (1-16:1, 2-18:1) [mitochondrial membrane] → phosphatidylcholine (1-16:1, 2-18:1) [endoplasmic reticulum membrane]. phosphatidylcholine (1-16:1, 2-18:1) transport, ER membrane-mitochondrial membrane (reversible), no gene assigned.
- phosphatidylcholine (1-18:0, 2-18:1) [endoplasmic reticulum membrane] → phosphatidylcholine (1-18:0, 2-18:1) [mitochondrial membrane]. phosphatidylcholine (1-18:0, 2-18:1) transport, ER membrane-mitochondrial membrane, no gene assigned.
- phosphatidylcholine (1-18:0, 2-18:1) [mitochondrial membrane] → phosphatidylcholine (1-18:0, 2-18:1) [endoplasmic reticulum membrane]. phosphatidylcholine (1-18:0, 2-18:1) transport, ER membrane-mitochondrial membrane (reversible), no gene assigned.
- phosphatidylcholine (1-18:1, 2-18:1) [endoplasmic reticulum membrane] → phosphatidylcholine (1-18:1, 2-18:1) [mitochondrial membrane]. phosphatidylcholine (1-18:1, 2-18:1) transport, ER membrane-mitochondrial membrane, no gene assigned.
- phosphatidylcholine (1-18:1, 2-18:1) [mitochondrial membrane] → phosphatidylcholine (1-18:1, 2-18:1) [endoplasmic reticulum membrane]. phosphatidylcholine (1-18:1, 2-18:1) transport, ER membrane-mitochondrial membrane (reversible), no gene assigned.

Subsystem: Transport [erm, mm]